Cell wall biosynthesis in Helicobacter pylori HLJHP253
Subsystem of AGORA2 Helicobacter pylori HLJHP253, a genome-scale metabolic model of Helicobacter pylori HLJHP253, version 2.01. It holds 35 reactions and 26 genes.
Reactions are grouped by the subsystem they have in other AGORA2 strains.

1. R07384 (CDPEAS)
   CMP + 2 H+ + Plasmenylethanolamine <=> 1-Alkenyl-2-acylglycerol + CDP-ethanolamine(1-)  (cytoplasm)
   Genes: WP_017283896.1 or B444_RS0103235

2. Ethanolamine ammonia-lyase (ETHAAL), EC 4.3.1.7
   Ethanolamine => Acetaldehyde + Ammonium  (cytoplasm)
   Genes: WP_017284521.1 or B444_RS0107625

3. glucosamine-1-phosphate N-acetyltransferase (G1PACT), EC 2.3.1.157
   Acetyl-CoA + D-Glucosamine 1-phosphate => N-Acetyl-D-glucosamine 1-phosphate + CoA + H+  (cytoplasm)
   Genes: 1214223.3.316_5_4.peg

4. glutamine synthetase (uaaAgld) (GLNSP1), EC 6.3.1.2
   ATP + Ammonium + Undecaprenyl-diphospho-N-acetylmuramoyl-(N-acetylglucosamine)-L-alanyl-D-glutamyl-L-lysyl-D-alanyl-D-alanine => ADP + H+ + phosphate + Undecaprenyl-diphospho-N-acetylmuramoyl-(N-acetylglucosamine)-L-alanyl-D-glutaminyl-L-lysyl-D-alanyl-D-alanine  (cytoplasm)
   Genes: B444_RS0103150

5. Hexadecanoyl(palmitoyl)-glycerol-3-phosphate O-acyltransferase (HDG3PACT)
   Glycerol 3-phosphate + fa6coa,Iso-C16:0 CoA Isohexadecanoyl-CoA <=> 1-hexadecanoyl-sn-glycerol 3-phosphate + CoA  (cytoplasm)
   Genes: WP_025447830.1 or (B444_RS0104655 and B444_RS0106370)

6. phosphoglucosamine mutase (PGAMT), EC 5.4.2.10
   D-Glucosamine 1-phosphate <=> D-Glucosamine 6-phosphate  (cytoplasm)
   Genes: 1214223.3.1508_3.peg or 1214223.3.926_3.peg

7. Stearoyl-glycerol-3-phosphate O-acyltransferase (SGAT)
   Glycerol 3-phosphate + Stearoyl-CoA (n-C18:0CoA) => 1-octadecanoyl-sn-glycerol 3-phosphate + CoA  (cytoplasm)
   Genes: WP_025447830.1 or (B444_RS0106370 and B444_RS0104655)

8. Tetradecanoyl-CoA(myristoyl)-glycerol-3-phosphate O-acyltransferase (TDG3PACT)
   Glycerol 3-phosphate + Tetradecanoyl-CoA (n-C14:0CoA) <=> 1-tetradecanoyl-sn-glycerol 3-phosphate + CoA  (cytoplasm)
   Genes: WP_025447830.1 or (B444_RS0106370 and B444_RS0104655)

9. DTDP-4-Dehydrorhamnose 3, 5-Epimerase (TDPDRE), EC 5.1.3.13
   dTDP-4-dehydro-6-deoxy-alpha-D-glucose(2-) => dTDP-4-dehydro-6-deoxy-L-mannose(2-)  (cytoplasm)

10. myristoyl-lipoteichoic acid synthesis (n=24), linked, N-acetylglucosamine substituted (TECA5S140), EC 2.7.8.-
   Myristoyllipoteichoic acid (n=24), linked, unsubstituted + 24 UDP-N-acetyl-alpha-D-glucosamine(2-) <=> 24 H+ + Myristoyllipoteichoic acid (n=24), linked, N-acetyl-D-glucosamine + 24 UDP  (cytoplasm)
   Genes: B444_RS0105890

11. palmitoyl-lipoteichoic acid synthesis (n=24), linked, N-acetylglucosamine substituted (TECA5S160), EC 2.7.8.-
   Palmitoyllipoteichoic acid (n=24), linked, unsubstituted + 24 UDP-N-acetyl-alpha-D-glucosamine(2-) <=> 24 H+ + Palmitoyllipoteichoic acid (n=24), linked, N-acetyl-D-glucosamine + 24 UDP  (cytoplasm)
   Genes: B444_RS0105890

12. stearoyl-lipoteichoic acid synthesis (n=24), linked, N-acetylglucosamine substituted (TECA5S180), EC 2.7.8.-
   Stearoyllipoteichoic acid (n=24), linked, unsubstituted + 24 UDP-N-acetyl-alpha-D-glucosamine(2-) <=> 24 H+ + Stearoyllipoteichoic acid (n=24), linked, N-acetyl-D-glucosamine + 24 UDP  (cytoplasm)
   Genes: B444_RS0105890

13. anteisopentadecanoyl-lipoteichoic acid synthesis (n=24), linked, N-acetylglucosamine substituted (TECA5SAI15), EC 2.7.8.-
   Anteisopentadecanoyllipoteichoic acid (n=24), linked, unsubstituted + 24 UDP-N-acetyl-alpha-D-glucosamine(2-) <=> Anteisopentadecanoyllipoteichoic acid (n=24), linked, N-acetyl-D-glucosamine + 24 H+ + 24 UDP  (cytoplasm)
   Genes: B444_RS0105890

14. anteisoheptadecanoyl-lipoteichoic acid synthesis (n=24), linked, N-acetylglucosamine substituted (TECA5SAI17), EC 2.7.8.-
   Anteisoheptadecanoyllipoteichoic acid (n=24), linked, unsubstituted + 24 UDP-N-acetyl-alpha-D-glucosamine(2-) <=> Anteisoheptadecanoyllipoteichoic acid (n=24), linked, N-acetyl-D-glucosamine + 24 H+ + 24 UDP  (cytoplasm)
   Genes: B444_RS0105890

15. isotetradecanoyl-lipoteichoic acid synthesis (n=24), linked, N-acetylglucosamine substituted (TECA5SI14), EC 2.7.8.-
   Isotetradecanoyllipoteichoic acid (n=24), linked, unsubstituted + 24 UDP-N-acetyl-alpha-D-glucosamine(2-) <=> 24 H+ + Isotetradecanoyllipoteichoic acid (n=24), linked, N-acetyl-D-glucosamine + 24 UDP  (cytoplasm)
   Genes: B444_RS0105890

16. isopentadecanoyl-lipoteichoic acid synthesis (n=24), linked, N-acetylglucosamine substituted (TECA5SI15), EC 2.7.8.-
   Isopentadecanoyllipoteichoic acid (n=24), linked, unsubstituted + 24 UDP-N-acetyl-alpha-D-glucosamine(2-) <=> 24 H+ + Isopentadecanoyllipoteichoic acid (n=24), linked, N-acetyl-D-glucosamine + 24 UDP  (cytoplasm)
   Genes: B444_RS0105890

17. isohexadecanoyl-lipoteichoic acid synthesis (n=24), linked, N-acetylglucosamine substituted (TECA5SI16), EC 2.7.8.-
   Isohexadecanoyllipoteichoic acid (n=24), linked, unsubstituted + 24 UDP-N-acetyl-alpha-D-glucosamine(2-) <=> 24 H+ + Isohexadecanoyllipoteichoic acid (n=24), linked, N-acetyl-D-glucosamine + 24 UDP  (cytoplasm)
   Genes: B444_RS0105890

18. isoheptadecanoyl-lipoteichoic acid synthesis (n=24), linked, N-acetylglucosamine substituted (TECA5SI17), EC 2.7.8.-
   Isoheptadecanoyllipoteichoic acid (n=24), linked, unsubstituted + 24 UDP-N-acetyl-alpha-D-glucosamine(2-) <=> 24 H+ + Isoheptadecanoyllipoteichoic acid (n=24), linked, N-acetyl-D-glucosamine + 24 UDP  (cytoplasm)
   Genes: B444_RS0105890

19. UDP-N-acetylenolpyruvoylglucosamine reductase (UAPGR), EC 1.1.1.158
   H+ + NADPH + UDP-N-acetyl-3-O-(1-carboxyvinyl)-D-glucosamine => NADP+ + UDP-N-acetylmuramate  (cytoplasm)
   Genes: B444_RS0106860 or WP_017284420.1

20. UDP-N-acetylmuramoyl-L-alanine synthetase (UAMAS), EC 6.3.2.8
   L-alanine + ATP + UDP-N-acetylmuramate => ADP + H+ + phosphate + UDP-N-acetylmuramoyl-L-alanine  (cytoplasm)
   Genes: B444_RS0102570 or WP_017283492.1

21. UDP-N-acetylmuramoyl-L-alanyl-D-glutamate synthetase (UAMAGS), EC 6.3.2.9
   ATP + D-Glutamate + UDP-N-acetylmuramoyl-L-alanine => ADP + H+ + phosphate + UDP-N-acetylmuramoyl-L-alanyl-D-glutamate  (cytoplasm)
   Genes: WP_017283895.1 or B444_RS0103230

22. UDP-N-acetylmuramoyl-L-alanyl-D-glutamate:L-lysine ligase (AMAGLL)
   ATP + L-lysine + UDP-N-acetylmuramoyl-L-alanyl-D-glutamate <=> ADP + H+ + phosphate + UDP-N-acetylmuramoyl-L-alanyl-alpha-D-glutamyl-L-lysine  (cytoplasm)
   Genes: B444_RS0101895 or WP_017283685.1

23. UDP-N-acetylmuramoyl-L-alanyl-D-glutamyl-meso-2,6-diaminopimelate synthetase (UAAGDS), EC 6.3.2.13
   meso-2,6-Diaminoheptanedioate + ATP + UDP-N-acetylmuramoyl-L-alanyl-D-glutamate => ADP + H+ + phosphate + UDP-N-acetylmuramoyl-L-alanyl-D-gamma-glutamyl-meso-2,6-diaminopimelate  (cytoplasm)
   Genes: B444_RS0106445

24. UDP-N-acetylmuramoyl-L-alanyl-D-glutamyl-meso-2,6-diaminopimeloyl-D-alanyl-D-alanine synthetase (UGMDDS), EC 6.3.2.15
   D-Alanyl-D-alanine + ATP + UDP-N-acetylmuramoyl-L-alanyl-D-gamma-glutamyl-meso-2,6-diaminopimelate => ADP + H+ + phosphate + UDP-N-acetylmuramoyl-L-alanyl-D-glutamyl-meso-2,6-diaminopimeloyl-D-alanyl-D-alanine  (cytoplasm)

25. phospho-N-acetylmuramoyl-pentapeptide-transferase (meso-2,6-diaminopimelate) (PAPPT3), EC 2.7.8.13
   Undecaprenyl phosphate + UDP-N-acetylmuramoyl-L-alanyl-D-glutamyl-meso-2,6-diaminopimeloyl-D-alanyl-D-alanine => Undecaprenyl-diphospho-N-acetylmuramoyl-L-alanyl-D-glutamyl-meso-2,6-diaminopimeloyl-D-alanyl-D-alanine + UMP  (cytoplasm)
   Genes: B444_RS0103235 or WP_017283896.1

26. UDP-N-acetylglucosamine-N-acetylmuramyl-(pentapeptide)pyrophosphoryl-undecaprenol N-acetylglucosamine transferase (UAGPT3), EC 2.4.1.227
   UDP-N-acetyl-alpha-D-glucosamine(2-) + Undecaprenyl-diphospho-N-acetylmuramoyl-L-alanyl-D-glutamyl-meso-2,6-diaminopimeloyl-D-alanyl-D-alanine => H+ + Undecaprenyl-diphospho-N-acetylmuramoyl-(N-acetylglucosamine)-L-ala-D-glu-meso-2,6-diaminopimeloyl-D-ala-D-ala + UDP  (cytoplasm)
   Genes: WP_017284490.1 or B444_RS0107405

27. glutamine synthetase (uaagmda) (GLNSP3), EC 6.3.1.2
   ATP + Ammonium + Undecaprenyl-diphospho-N-acetylmuramoyl-(N-acetylglucosamine)-L-ala-D-glu-meso-2,6-diaminopimeloyl-D-ala-D-ala => ADP + H+ + phosphate + Undecaprenyl-diphospho-N-acetylmuramoyl-(N-acetylglucosamine)-L-alanyl-D-glutaminyl-meso-2,6-diaminopimeloyl-D-alanyl-D-alanine  (cytoplasm)
   Genes: B444_RS0103150

28. Peptidoglycan subunit synthesis (PEPGLY)
   Peptidoglycan polymer (n-1 subunits) + H+ + Undecaprenyl-diphospho-N-acetylmuramoyl-(N-acetylglucosamine)-L-ala-D-glu-meso-2,6-diaminopimeloyl-D-ala-D-ala => Peptidoglycan polymer (n subunits) + CO2 + Undecaprenyl diphosphate  (cytoplasm)
   Genes: B444_RS0102695

29. undecaprenyl-diphosphatase (UDCPDP), EC 3.6.1.27
   H2O + Undecaprenyl diphosphate => H+ + phosphate + Undecaprenyl phosphate  (cytoplasm)

30. UDP-N-acetylglucosamine:undecaprenylphosphate N-acetylglucosamine -1-phosphate transferase (ACGAMT), EC 2.7.8.33
   UDP-N-acetyl-alpha-D-glucosamine(2-) + Undecaprenyl phosphate => UMP + Undecaprenyl diphospho N-acetyl-glucosamine  (cytoplasm)
   Genes: B444_RS0105890

31. phospho-N-acetylmuramoyl-pentapeptide-transferase (gamma-glutamate) (PAPPT2), EC 2.7.8.13
   UDP-N-acetylmuramoyl-L-alanyl-gamma-D-glutamyl-L-lysyl-D-alanyl-D-alanine + Undecaprenyl phosphate => Undecaprenyl-diphospho-N-acetylmuramoyl-L-alanyl-gamma-D-glutamyl-L-lysyl-D-alanyl-D-alanine + UMP  (cytoplasm)
   Genes: WP_017283896.1 or B444_RS0103235

32. UDP-N-acetylglucosamine-N-acetylmuramyl-(pentapeptide)pyrophosphoryl-undecaprenol N-acetylglucosamine transferase (UAGPT2), EC 2.4.1.227
   Undecaprenyl-diphospho-N-acetylmuramoyl-L-alanyl-gamma-D-glutamyl-L-lysyl-D-alanyl-D-alanine + UDP-N-acetyl-alpha-D-glucosamine(2-) => H+ + Undecaprenyl-diphospho-N-acetylmuramoyl-(N-acetylglucosamine)-L-alanyl-gamma-D-glutamyl-L-lysyl-D-alanyl-D-alanine + UDP  (cytoplasm)
   Genes: WP_017284490.1 or B444_RS0107405

33. glutamine synthetase (uaaGgla) (GLNSP2), EC 6.3.1.2
   ATP + Ammonium + Undecaprenyl-diphospho-N-acetylmuramoyl-(N-acetylglucosamine)-L-alanyl-gamma-D-glutamyl-L-lysyl-D-alanyl-D-alanine => ADP + H+ + phosphate + Undecaprenyl-diphospho-N-acetylmuramoyl-(N-acetylglucosamine)-L-alanyl-D-isoglutaminyl-L-lysyl-D-alanyl-D-alanine  (cytoplasm)
   Genes: B444_RS0103150

34. Undecaprenyl diphosphate synthase (UDCPDPS), EC 2.5.1.31
   Farnesyl diphosphate + 8 Isopentenyl diphosphate => 8 Diphosphate + Undecaprenyl diphosphate  (cytoplasm)
   Genes: B444_RS0107035

35. URFGTT, EC 2.1.1.-
   2-Octaprenyl-6-methoxy-1,4-benzoquinone + S-Adenosyl-L-methionine => 2-Octaprenyl-3-methyl-6-methoxy-1,4-benzoquinone + S-Adenosyl-L-homocysteine + H+  (cytoplasm)
   Genes: 1214223.3.1160_13.peg

Genes: B444_RS0105890, B444_RS0101895, WP_017283685.1, WP_017283896.1, B444_RS0103235, WP_017284521.1, B444_RS0107625, 1214223.3.316_5_4.peg, B444_RS0103150, WP_025447830.1, B444_RS0104655, B444_RS0106370, B444_RS0102695, 1214223.3.1508_3.peg, 1214223.3.926_3.peg, B444_RS0106445, WP_017284490.1, B444_RS0107405, WP_017283895.1, B444_RS0103230, B444_RS0102570, WP_017283492.1, B444_RS0106860, WP_017284420.1, B444_RS0107035, 1214223.3.1160_13.peg